NT5072 (franciscozorrilla/melanie_screen_GEMs): Murein Recycling
Organism: an organism or community that the file does not name
9 reactions and 4 genes.
The model file names no subsystems; reactions are grouped by the subsystem or pathway that their identifiers have in BiGG, VMH, KEGG or MetaCyc, so a group may be only a fragment of its pathway.

1. N-acetylglucosamine kinase (ACGAMK), EC 2.7.1.59
   N-Acetyl-D-glucosamine + ATP -> N-Acetyl-D-glucosamine 6-phosphate + ADP + H+  (cytosol)
   Genes: NZ_JVGP01000037_1_66

2. Murein D,D-endopeptidase (murein4px4p) (periplasm) (MDDEP1pp)
   H2O + Two disacharide linked murein units, tetrapeptide corsslinked tetrapeptide (A2pm->D-ala) (middle of chain) -> Two linked disacharide tetrapeptide murein units (uncrosslinked, middle of chain)  (periplasm)

3. Murein lytic transglycosylase (murein4p4p) (periplasm) (MLTGY1pp)
   Two linked disacharide tetrapeptide murein units (uncrosslinked, middle of chain) -> 2 N-Acetyl-D-glucosamine(anhydrous)N-Acetylmuramyl-tetrapeptide  (periplasm)

4. N-Acetyl-D-glucosamine(anhydrous)N-Acetylmuramyl-tetrapeptide amidase (periplasm) (AGM4PApp)
   N-Acetyl-D-glucosamine(anhydrous)N-Acetylmuramyl-tetrapeptide + H2O -> L-alanine-D-glutamate-meso-2,6-diaminoheptanedioate-D-alanine + N-Acetyl-D-glucosamine(anhydrous)N-Acetylmuramic acid  (periplasm)

5. Murein L,D-endopeptidase (murein5px3p) (periplasm) (MLDEP2pp)
   H2O + Two disacharide linked murein units, pentapeptide corsslinked tripeptide (A2pm->A2pm) (middle of chain) -> Two linked disacharide pentapeptide and tripeptide murein units (uncrosslinked, middle of chain)  (periplasm)

6. Murein lytic transglycosylase (murein4p3p) (periplasm) (MLTGY2pp)
   Two linked disacharide tetrapeptide and tripeptide murein units (uncrosslinked, middle of chain) -> N-Acetyl-D-glucosamine(anhydrous)N-Acetylmuramyl-tripeptide + N-Acetyl-D-glucosamine(anhydrous)N-Acetylmuramyl-tetrapeptide  (periplasm)

7. N-Acetyl-D-glucosamine(anhydrous)N-Acetylmuramyl-tripeptide amidase (periplasm) (AGM3PApp)
   N-Acetyl-D-glucosamine(anhydrous)N-Acetylmuramyl-tripeptide + H2O -> L-alanine-D-glutamate-meso-2,6-diaminoheptanedioate + N-Acetyl-D-glucosamine(anhydrous)N-Acetylmuramic acid  (periplasm)

8. Tripeptide (LalaDgluMdap) transport via ABC system (periplasm) (3PEPTabcpp)
   ATP [cytosol] + H2O [cytosol] + L-alanine-D-glutamate-meso-2,6-diaminoheptanedioate [periplasm] -> L-alanine-D-glutamate-meso-2,6-diaminoheptanedioate [cytosol] + ADP [cytosol] + H+ [cytosol] + Phosphate [cytosol]
   Genes: (NZ_JVGP01000025_1_1 and NZ_JVGP01000025_1_2) or (NZ_JVGP01000009_1_2 and NZ_JVGP01000025_1_1 and NZ_JVGP01000025_1_2)

9. UDP-N-acetylmuramate:L-alanyl-gamma-D-glutamyl-meso-diaminopimelate ligase (UM3PL)
   L-alanine-D-glutamate-meso-2,6-diaminoheptanedioate + ATP + UDP-N-acetylmuramate -> ADP + H+ + Phosphate + UDP-N-acetylmuramoyl-L-alanyl-D-gamma-glutamyl-meso-2,6-diaminopimelate  (cytosol)